Limonene and pinene degradation in Halobacillus halophilus (strain ATCC 35676 / DSM 2266 / JCM 20832 / NBRC 102448/ NCIMB 2269)
Subsystem of Path2Models BMID000000142604, a genome-scale metabolic model of Halobacillus halophilus (strain ATCC 35676 / DSM 2266 / JCM 20832 / NBRC 102448/ NCIMB 2269). It holds 1 reaction and 1 gene.
The model assigns no subsystems; reactions are grouped by the KEGG pathway of their KEGG reaction, so a group may be only a fragment of its pathway. Arrows are two-way because the pipeline did not curate directions.

1. Aldehyde:NAD+ oxidoreductase, EC 1.2.1.3
   H2O + perillyl aldehyde + NAD(+) <=> 2 H(+) + NADH(2-) + perillate  (intracellular)
   Genes: HBHAL_1905
   KEGG R06366